Aminoacyl-tRNA biosynthesis - Endosymbiont of Sipalinus gigas
KEGG pathway eof00970
Organism: Endosymbiont of Sipalinus gigas (Prokaryotes > Bacteria > other Gammaproteobacteria > Nardonella)
Derived from the reference map by orthology, which does not show that the pathway is active here.
Only part of this genome's gene assignments is listed here.
Class: Genetic Information Processing > Translation

[Reactions]
  L-Tyrosine => L-Tyrosyl-tRNA(Tyr). ATP + L-Tyrosine + tRNA(Tyr) <=> AMP + Diphosphate + L-Tyrosyl-tRNA(Tyr) (R02918, EC 6.1.1.1). Catalysed by tyrosyl-tRNA synthetase: tyrS (NARSGI1_01390).
  L-Alanine => L-Alanyl-tRNA. ATP + L-Alanine + tRNA(Ala) <=> AMP + Diphosphate + L-Alanyl-tRNA (R03038, EC 6.1.1.7). Catalysed by alanyl-tRNA synthetase: alaS (NARSGI1_01330).
  L-Arginine => L-Arginyl-tRNA(Arg). ATP + L-Arginine + tRNA(Arg) <=> AMP + Diphosphate + L-Arginyl-tRNA(Arg) (R03646, EC 6.1.1.19). Catalysed by arginyl-tRNA synthetase: argS (NARSGI1_02320).
  L-Asparagine => L-Asparaginyl-tRNA(Asn). ATP + L-Asparagine + tRNA(Asn) <=> AMP + Diphosphate + L-Asparaginyl-tRNA(Asn) (R03648, EC 6.1.1.22). Catalysed by asparaginyl-tRNA synthetase: asnS (NARSGI1_02030).
  L-Cysteine => L-Cysteinyl-tRNA(Cys). ATP + L-Cysteine + tRNA(Cys) <=> AMP + Diphosphate + L-Cysteinyl-tRNA(Cys) (R03650, EC 6.1.1.16). Catalysed by cysteinyl-tRNA synthetase: cysS (NARSGI1_01770).
  L-Glutamine => Glutaminyl-tRNA. ATP + L-Glutamine + tRNA(Gln) <=> AMP + Diphosphate + Glutaminyl-tRNA (R03652, EC 6.1.1.18). Catalysed by glutaminyl-tRNA synthetase: glnS (NARSGI1_01470).
  Glycine => Glycyl-tRNA(Gly). ATP + Glycine + tRNA(Gly) <=> AMP + Diphosphate + Glycyl-tRNA(Gly) (R03654, EC 6.1.1.14). Catalysed by glycyl-tRNA synthetase alpha chain: glyQ (NARSGI1_00720); glycyl-tRNA synthetase beta chain: glyS (NARSGI1_00710).
  L-Histidine => L-Histidyl-tRNA(His). ATP + L-Histidine + tRNA(His) <=> AMP + Diphosphate + L-Histidyl-tRNA(His) (R03655, EC 6.1.1.21). Catalysed by histidyl-tRNA synthetase: hisS (NARSGI1_01620).
  L-Isoleucine => L-Isoleucyl-tRNA(Ile). ATP + L-Isoleucine + tRNA(Ile) <=> AMP + Diphosphate + L-Isoleucyl-tRNA(Ile) (R03656, EC 6.1.1.5). Catalysed by isoleucyl-tRNA synthetase: ileS (NARSGI1_02130).
  L-Leucine => L-Leucyl-tRNA. ATP + L-Leucine + tRNA(Leu) <=> AMP + Diphosphate + L-Leucyl-tRNA (R03657, EC 6.1.1.4). Catalysed by leucyl-tRNA synthetase: leuS (NARSGI1_01790).
  L-Lysine => L-Lysyl-tRNA. ATP + L-Lysine + tRNA(Lys) <=> AMP + Diphosphate + L-Lysyl-tRNA (R03658, EC 6.1.1.6). Catalysed by lysyl-tRNA synthetase, class II: lysS (NARSGI1_00030).
  L-Methionine => L-Methionyl-tRNA. ATP + L-Methionine + tRNA(Met) <=> AMP + Diphosphate + L-Methionyl-tRNA (R03659, EC 6.1.1.10). Catalysed by methionyl-tRNA synthetase: metG (NARSGI1_00430).
  L-Methionyl-tRNA + 10-Formyltetrahydrofolate <=> Tetrahydrofolate + N-Formylmethionyl-tRNA (R03940, EC 2.1.2.9). Catalysed by methionyl-tRNA formyltransferase: fmt (NARSGI1_00860).
  L-Phenylalanine => L-Phenylalanyl-tRNA(Phe). ATP + L-Phenylalanine + tRNA(Phe) <=> AMP + Diphosphate + L-Phenylalanyl-tRNA(Phe) (R03660, EC 6.1.1.20). Catalysed by phenylalanyl-tRNA synthetase alpha chain: pheS (NARSGI1_00800); phenylalanyl-tRNA synthetase beta chain: pheT (NARSGI1_00810).
  L-Proline => L-Prolyl-tRNA(Pro). ATP + L-Proline + tRNA(Pro) <=> AMP + Diphosphate + L-Prolyl-tRNA(Pro) (R03661, EC 6.1.1.15). Catalysed by prolyl-tRNA synthetase: proS (NARSGI1_02560).
  L-Serine => L-Seryl-tRNA(Ser). ATP + L-Serine + tRNA(Ser) <=> AMP + Diphosphate + L-Seryl-tRNA(Ser) (R03662, EC 6.1.1.11). Catalysed by seryl-tRNA synthetase: serS (NARSGI1_00070).
  L-Threonine => L-Threonyl-tRNA(Thr). ATP + L-Threonine + tRNA(Thr) <=> AMP + Diphosphate + L-Threonyl-tRNA(Thr) (R03663, EC 6.1.1.3). Catalysed by threonyl-tRNA synthetase: thrS (NARSGI1_00760).
  L-Tryptophan => L-Tryptophanyl-tRNA(Trp). ATP + L-Tryptophan + tRNA(Trp) <=> AMP + Diphosphate + L-Tryptophanyl-tRNA(Trp) (R03664, EC 6.1.1.2). Catalysed by tryptophanyl-tRNA synthetase: trpS (NARSGI1_01910).
  L-Valine => L-Valyl-tRNA(Val). ATP + L-Valine + tRNA(Val) <=> AMP + Diphosphate + L-Valyl-tRNA(Val) (R03665, EC 6.1.1.9). Catalysed by valyl-tRNA synthetase: valS (NARSGI1_02040).
  L-Aspartate => L-Aspartyl-tRNA(Asp). tRNA(Asp) + L-Aspartate + ATP <=> L-Aspartyl-tRNA(Asp) + Diphosphate + AMP (R05577, EC 6.1.1.12). Catalysed by aspartyl-tRNA synthetase: aspS (NARSGI1_00520).
  L-Glutamate => L-Glutamyl-tRNA(Glu). tRNA(Glu) + L-Glutamate + ATP <=> L-Glutamyl-tRNA(Glu) + Diphosphate + AMP (R05578, EC 6.1.1.17). Catalysed by glutamyl-tRNA synthetase: gltX (NARSGI1_02220).
  L-Serine => L-Seryl-tRNA(Sec). ATP + L-Serine + tRNA(Sec) <=> AMP + Diphosphate + L-Seryl-tRNA(Sec) (R08218, EC 6.1.1.11). Catalysed by seryl-tRNA synthetase: serS.

[Other genes on the map]
  NARSGI1_02580: tRNA-Ile [K14227]
  NARSGI1_00290: tRNA-Phe [K14231]
